A KEGG organism pathway
Organism: Salmonella enterica subsp. enterica serovar Bareilly (Prokaryotes > Bacteria > Enterobacteria > Salmonella)
The steps and any description are KEGG's general ones. This genome's genes are matched to them by orthology.

[Reaction sequence 1]
Step 1: alpha-D-Glucose => alpha-D-Glucose 6-phosphate. ATP + alpha-D-Glucose <=> ADP + alpha-D-Glucose 6-phosphate (R01786, EC 2.7.1.2). Catalysed by glucokinase: glk (SEEB0189_007550).
Step 2: alpha-D-Glucose 6-phosphate <=> D-Fructose 6-phosphate (R13199, EC 5.3.1.9). Catalysed by glucose-6-phosphate isomerase: pgi (SEEB0189_021340).
Step 3: D-Fructose 6-phosphate => D-Fructose 1,6-bisphosphate. ATP + D-Fructose 6-phosphate <=> ADP + D-Fructose 1,6-bisphosphate (R00756, EC 2.7.1.11). Catalysed by 6-phosphofructokinase 1: SEEB0189_022035; 6-phosphofructokinase 2: SEEB0189_012900.
Step 4: D-Fructose 1,6-bisphosphate <=> Glycerone phosphate + D-Glyceraldehyde 3-phosphate (R01068, EC 4.1.2.13). Catalysed by fructose-bisphosphate aldolase, class II: SEEB0189_004545; fructose-bisphosphate aldolase, class I: SEEB0189_008810.
Step 5: Glycerone phosphate <=> D-Glyceraldehyde 3-phosphate. D-Glyceraldehyde 3-phosphate <=> Glycerone phosphate (R01015, EC 5.3.1.1). Catalysed by triosephosphate isomerase (TIM): SEEB0189_021940.
Step 6: D-Glyceraldehyde 3-phosphate <=> 3-Phospho-D-glyceroyl phosphate. D-Glyceraldehyde 3-phosphate + Orthophosphate + NAD+ <=> 3-Phospho-D-glyceroyl phosphate + NADH + H+ (R01061, EC 1.2.1.12). Catalysed by glyceraldehyde 3-phosphate dehydrogenase (phosphorylating): SEEB0189_013125.
Step 7: 3-Phospho-D-glyceroyl phosphate <=> 3-Phospho-D-glycerate. ATP + 3-Phospho-D-glycerate <=> ADP + 3-Phospho-D-glyceroyl phosphate (R01512, EC 2.7.2.3). Catalysed by phosphoglycerate kinase: SEEB0189_004540.
Step 8: 3-Phospho-D-glycerate <=> 2-Phospho-D-glycerate. 2-Phospho-D-glycerate <=> 3-Phospho-D-glycerate (R01518, EC 5.4.2.11, 5.4.2.12). Catalysed by 2,3-bisphosphoglycerate-dependent phosphoglycerate mutase: gpmA (SEEB0189_015490); 2,3-bisphosphoglycerate-independent phosphoglycerate mutase: SEEB0189_001345; 2,3-bisphosphoglycerate-dependent phosphoglycerate mutase: SEEB0189_019455.
Step 9: 2-Phospho-D-glycerate <=> Phosphoenolpyruvate. 2-Phospho-D-glycerate <=> Phosphoenolpyruvate + H2O (R00658, EC 4.2.1.11). Catalysed by enolase 1/2/3: eno (SEEB0189_005395).
Step 10: Phosphoenolpyruvate => Pyruvate. ATP + Pyruvate <=> ADP + Phosphoenolpyruvate (R00200, EC 2.7.1.40). Catalysed by pyruvate kinase: SEEB0189_010040, SEEB0189_012645.

[Reaction sequence 2]
Step 1: Oxaloacetate => Phosphoenolpyruvate. ATP + Oxaloacetate <=> ADP + Phosphoenolpyruvate + CO2 (R00341, EC 4.1.1.49). Catalysed by phosphoenolpyruvate carboxykinase (ATP): SEEB0189_002370.
Step 2: Phosphoenolpyruvate <=> 2-Phospho-D-glycerate. Reaction R00658 (eno), as in step 9 of reaction sequence 1.
Step 3: 2-Phospho-D-glycerate <=> 3-Phospho-D-glycerate. Reaction R01518 (gpmA, SEEB0189_001345, SEEB0189_019455), as in step 8 of reaction sequence 1.
Step 4: 3-Phospho-D-glycerate <=> 3-Phospho-D-glyceroyl phosphate. Reaction R01512 (SEEB0189_004540), as in step 7 of reaction sequence 1.
Step 5: 3-Phospho-D-glyceroyl phosphate <=> D-Glyceraldehyde 3-phosphate. Reaction R01061 (SEEB0189_013125), as in step 6 of reaction sequence 1.
Step 6: D-Glyceraldehyde 3-phosphate <=> Glycerone phosphate. Reaction R01015 (SEEB0189_021940), as in step 5 of reaction sequence 1.
Step 7: Glycerone phosphate + D-Glyceraldehyde 3-phosphate <=> D-Fructose 1,6-bisphosphate. Reaction R01068 (SEEB0189_004545, SEEB0189_008810), as in step 4 of reaction sequence 1.
Step 8: D-Fructose 1,6-bisphosphate => D-Fructose 6-phosphate. D-Fructose 1,6-bisphosphate + H2O <=> D-Fructose 6-phosphate + Orthophosphate (R00762, EC 3.1.3.11). Catalysed by fructose-1,6-bisphosphatase II: SEEB0189_021920; fructose-1,6-bisphosphatase I: SEEB0189_020300.

[Reaction sequence 3]
Step 1: Pyruvate + Thiamin diphosphate => 2-(alpha-Hydroxyethyl)thiamine diphosphate. Pyruvate + Thiamin diphosphate <=> 2-(alpha-Hydroxyethyl)thiamine diphosphate + CO2 (R00014, EC 1.2.4.1). Catalysed by pyruvate dehydrogenase E1 component: aceE (SEEB0189_018620).
Step 2: 2-(alpha-Hydroxyethyl)thiamine diphosphate + Enzyme N6-(lipoyl)lysine <=> [Dihydrolipoyllysine-residue acetyltransferase] S-acetyldihydrolipoyllysine + Thiamin diphosphate (R03270, EC 1.2.4.1). Catalysed by pyruvate dehydrogenase E1 component: aceE.
Step 3: [Dihydrolipoyllysine-residue acetyltransferase] S-acetyldihydrolipoyllysine <=> Acetyl-CoA + Enzyme N6-(dihydrolipoyl)lysine. Acetyl-CoA + Enzyme N6-(dihydrolipoyl)lysine <=> CoA + [Dihydrolipoyllysine-residue acetyltransferase] S-acetyldihydrolipoyllysine (R02569, EC 2.3.1.12). Catalysed by pyruvate dehydrogenase E2 component (dihydrolipoyllysine-residue acetyltransferase): aceF (SEEB0189_018615).
- Alternative to steps 1-3: Pyruvate => Acetyl-CoA. Pyruvate + CoA + NAD+ <=> Acetyl-CoA + CO2 + NADH + H+ (R00209, EC 1.2.1.104). Catalysed by pyruvate dehydrogenase E1 component: aceE; dihydrolipoyl dehydrogenase: SEEB0189_018610; pyruvate dehydrogenase E2 component (dihydrolipoyllysine-residue acetyltransferase): aceF. Alternatively: 2 Reduced ferredoxin + Acetyl-CoA + CO2 + 2 H+ <=> 2 Oxidized ferredoxin + Pyruvate + CoA (R01196, EC 1.2.7.1). Catalysed by pyruvate-ferredoxin/flavodoxin oxidoreductase: SEEB0189_011255. Alternatively: Pyruvate + CoA + Oxidized flavodoxin <=> Acetyl-CoA + CO2 + Reduced flavodoxin (R10866, EC 1.2.8.1). Catalysed by pyruvate-ferredoxin/flavodoxin oxidoreductase: SEEB0189_011255.
Step 4: Enzyme N6-(dihydrolipoyl)lysine <=> Enzyme N6-(lipoyl)lysine. Enzyme N6-(dihydrolipoyl)lysine + NAD+ <=> Enzyme N6-(lipoyl)lysine + NADH + H+ (R07618, EC 1.8.1.4). Catalysed by dihydrolipoyl dehydrogenase: SEEB0189_018610.

[Further reactions]
- alpha-D-Glucose <=> beta-D-Glucose (R01602, EC 5.1.3.3). Catalysed by aldose 1-epimerase: galM (SEEB0189_015485).
- beta-D-Glucose => beta-D-Glucose 6-phosphate. ATP + beta-D-Glucose <=> ADP + beta-D-Glucose 6-phosphate (R01600, EC 2.7.1.2). Catalysed by glucokinase: glk.
- alpha-D-Glucose 6-phosphate <=> beta-D-Glucose 6-phosphate (R02739, EC 5.1.3.15, 5.3.1.9). Catalysed by glucose-6-phosphate 1-epimerase: SEEB0189_013130; glucose-6-phosphate isomerase: pgi.
- alpha-D-Glucose 6-phosphate <=> beta-D-Fructose 6-phosphate (R02740, EC 5.3.1.9). Catalysed by glucose-6-phosphate isomerase: pgi.
- Pyruvate <=> Phosphoenolpyruvate. ATP + Pyruvate + H2O <=> AMP + Phosphoenolpyruvate + Orthophosphate (R00199, EC 2.7.9.2). Catalysed by pyruvate, water dikinase: SEEB0189_012790.
- Acetate => Acetyl-CoA. ATP + Acetate + CoA <=> AMP + Diphosphate + Acetyl-CoA (R00235, EC 6.2.1.1). Catalysed by acetyl-CoA synthetase: SEEB0189_021070.
- Acetaldehyde <=> Acetate. Acetaldehyde + NADP+ + H2O <=> Acetate + NADPH + H+ (R00711, EC 1.2.1.-). Catalysed by aldehyde dehydrogenase: SEEB0189_001475.
- Ethanol <=> Acetaldehyde. Ethanol + NADP+ <=> Acetaldehyde + NADPH + H+ (R00746, EC 1.1.1.2). Catalysed by alcohol/geraniol dehydrogenase (NADP+): SEEB0189_019960.
- Ethanol <=> Acetaldehyde. Ethanol + NAD+ <=> Acetaldehyde + NADH + H+ (R00754, EC 1.1.1.1). Catalysed by S-(hydroxymethyl)glutathione dehydrogenase / alcohol dehydrogenase: SEEB0189_011375; alcohol dehydrogenase: SEEB0189_007255; acetaldehyde dehydrogenase / alcohol dehydrogenase: SEEB0189_010755; alcohol dehydrogenase, propanol-preferring: adhP (SEEB0189_011680); alcohol dehydrogenase: SEEB0189_022130.
- D-Glucose 1-phosphate => alpha-D-Glucose. D-Glucose 1-phosphate + H2O <=> alpha-D-Glucose + Orthophosphate (R00947, EC 3.1.3.10). Catalysed by glucose-1-phosphatase: SEEB0189_013990; glucose-1-phosphatase: SEEB0189_022225.
- D-Glucose 1-phosphate <=> alpha-D-Glucose 6-phosphate (R00959, EC 5.4.2.2). Catalysed by phosphoglucomutase: SEEB0189_015795.
- D-Glucose => alpha-D-Glucose 6-phosphate. Protein N(pi)-phospho-L-histidine + D-Glucose <=> Protein histidine + alpha-D-Glucose 6-phosphate (R02738, EC 2.7.1.199). Catalysed by sugar PTS system EIIA component: SEEB0189_007395; glucose PTS system EIICB or EIICBA component: SEEB0189_013555.
- Salicin => Salicin 6-phosphate. Protein N(pi)-phospho-L-histidine + Salicin <=> Protein histidine + Salicin 6-phosphate (R04394, EC 2.7.1.-). Catalysed by sugar PTS system EIIA component: SEEB0189_007395.
- Salicin 6-phosphate => beta-D-Glucose 6-phosphate. Salicin 6-phosphate + H2O <=> Salicyl alcohol + beta-D-Glucose 6-phosphate (R05134, EC 3.2.1.86). Catalysed by 6-phospho-beta-glucosidase: SEEB0189_012950; 6-phospho-beta-glucosidase: SEEB0189_001005, SEEB0189_004630.
- Arbutin => Arbutin 6-phosphate. Protein N(pi)-phospho-L-histidine + Arbutin <=> Protein histidine + Arbutin 6-phosphate (R05132, EC 2.7.1.-). Catalysed by sugar PTS system EIIA component: SEEB0189_007395.
- Arbutin 6-phosphate => beta-D-Glucose 6-phosphate. Arbutin 6-phosphate + H2O <=> Hydroquinone + beta-D-Glucose 6-phosphate (R05133, EC 3.2.1.86). Catalysed by 6-phospho-beta-glucosidase: SEEB0189_012950; 6-phospho-beta-glucosidase: SEEB0189_001005, SEEB0189_004630.

[Compounds on the reference map, across all species]
Pyruvate; Acetyl-CoA; D-Glucose; Acetate; Oxaloacetate; Thiamin diphosphate; Phosphoenolpyruvate; Acetaldehyde; D-Fructose 6-phosphate; D-Glucose 1-phosphate; Glycerone phosphate; D-Glyceraldehyde 3-phosphate; (S)-Lactate; 3-Phospho-D-glycerate; beta-D-Glucose; 3-Phospho-D-glyceroyl phosphate; alpha-D-Glucose; D-Fructose 1,6-bisphosphate; Ethanol; 2-Phospho-D-glycerate; alpha-D-Glucose 6-phosphate; 2,3-Bisphospho-D-glycerate; beta-D-Glucose 6-phosphate; Salicin; 2-(alpha-Hydroxyethyl)thiamine diphosphate; Arbutin; Arbutin 6-phosphate; Salicin 6-phosphate; Enzyme N6-(lipoyl)lysine; Enzyme N6-(dihydrolipoyl)lysine; [Dihydrolipoyllysine-residue acetyltransferase] S-acetyldihydrolipoyllysine

This pathway is Glycolysis / Gluconeogenesis - Salmonella enterica subsp. enterica serovar Bareilly.
KEGG pathway seeb00010
Class: Metabolism > Carbohydrate metabolism

Glycolysis is the process of converting glucose into pyruvate and generating small amounts of ATP (energy) and NADH (reducing power). It is a central pathway that produces important precursor metabolites: six-carbon compounds of glucose-6P and fructose-6P and three-carbon compounds of glycerone-P, glyceraldehyde-3P, glycerate-3P, phosphoenolpyruvate, and pyruvate. Acetyl-CoA, another important precursor metabolite, is produced by oxidative decarboxylation of pyruvate. When the enzyme genes of this pathway are examined in completely sequenced genomes, the reaction steps of three-carbon compounds from glycerone-P to pyruvate form a conserved core module, which is found in almost all organisms and which sometimes contains operon structures in bacterial genomes. Gluconeogenesis is a synthesis pathway of glucose from noncarbohydrate precursors. It is essentially a reversal of glycolysis with minor variations of alternative paths.

[Modules complete in this genome]
- Glycolysis, core module involving three-carbon compounds (M00002)
- Gluconeogenesis, oxaloacetate => fructose-6P (M00003)
- Glycolysis (Embden-Meyerhof pathway), glucose => pyruvate (M00001)
- Pyruvate oxidation, pyruvate => acetyl-CoA (M00307)

[Related pathways]
- Citrate cycle (TCA cycle); Pentose phosphate pathway; Starch and sucrose metabolism; Pyruvate metabolism; Propanoate metabolism; Carbon fixation by Calvin cycle
